E. coli iAF1260 (cslavenc/allofbiologyateth), a genome-scale metabolic model of Escherichia coli str. K-12 substr. MG1655: subsystems with one or two reactions

Glutamate metabolism
1. glutamine synthetase, EC 6.3.1.2
   ATP + L-Glutamate + Ammonium => ADP + L-Glutamine + H+ + Phosphate  (cytosol)
   Genes: (glnA [b3870]) or (puuA [b1297])
2. glutamate synthase (NADPH), EC 1.4.1.13
   2-Oxoglutarate + L-Glutamine + H+ + NADPH => 2 L-Glutamate + NADP+  (cytosol)
   Genes: gltB [b3212] and gltD [b3213]

tRNA charging
1. tyrosyl-tRNA synthetase, EC 6.1.1.1
   ATP + tRNA(Tyr) + L-Tyrosine => AMP + Diphosphate + L-Tyrosyl-tRNA(Tyr)  (cytosol)
   Genes: tyrS [b1637]
2. Valyl-tRNA synthetase, EC 6.1.1.9
   ATP + tRNA(Val) + L-Valine => AMP + Diphosphate + L-Valyl-tRNA(Val)  (cytosol)
   Genes: valS [b4258]